mutant_purE (IdunBurgos/SteadierCom-Case-Studies): Cysteine Metabolism
Organism: an organism or community that the file does not name
14 reactions and 26 genes.
The model file names no subsystems; reactions are grouped by the subsystem or pathway that their identifiers have in BiGG, VMH, KEGG or MetaCyc, so a group may be only a fragment of its pathway.

1. Sulfate adenyltransferase, EC 2.7.7.4
   ATP + GTP + H2O + Sulfate => Adenosine 5'-phosphosulfate + GDP + Phosphate + Diphosphate  (cytosol)
   Genes: cysD and cysN

2. Adenylyl-sulfate kinase, EC 2.7.1.25
   Adenosine 5'-phosphosulfate + ATP => ADP + H+ + 3'-Phosphoadenylyl sulfate  (cytosol)
   Genes: cysC

3. Phosphoadenylyl-sulfate reductase (thioredoxin), EC 1.8.4.8
   3'-Phosphoadenylyl sulfate + Reduced thioredoxin => 2 H+ + Adenosine 3',5'-bisphosphate + Sulfite + Oxidized thioredoxin  (cytosol)
   Genes: (trxC and cysH) or (trxA and cysH)

4. 3',5'-bisphosphate nucleotidase, EC 3.1.3.7, 3.1.3.97
   H2O + Adenosine 3',5'-bisphosphate => AMP + Phosphate  (cytosol)
   Genes: cysQ

5. Sulfite reductase (NADPH2), EC 1.8.1.2
   5 H+ + 3 NADPH + Sulfite => 3 H2O + Hydrogen sulfide + 3 NADP+  (cytosol)
   Genes: cysJ and cysI

6. Cysteine synthase, EC 2.5.1.47, 2.5.1.65
   O-Acetyl-L-serine + Hydrogen sulfide => Acetate + L-Cysteine + H+  (cytosol)
   Genes: cysK

7. Cysteine Desulfhydrase, EC 4.4.1.28, 4.4.1.8, 4.4.1.1
   L-Cysteine + H2O => Hydrogen sulfide + Ammonium + Pyruvate  (cytosol)
   Genes: metC or tnaA

8. Cysteine transaminase, EC 2.6.1.3, 2.6.1.1
   2-Oxoglutarate + L-Cysteine => L-Glutamate + Mercaptopyruvate  (cytosol)
   Genes: aspC

9. 3-mercaptopyruvate sulfurtransferase, EC 2.8.1.2
   Hydrogen cyanide + Mercaptopyruvate => H+ + Pyruvate + Thiocyanate  (cytosol)
   Genes: sseA

10. Phosphoadenylyl-sulfate reductase (glutaredoxin), EC 1.8.4.8
   Glutaredoxin (reduced) + 3'-Phosphoadenylyl sulfate => Glutaredoxin (oxidized) + 2 H+ + Adenosine 3',5'-bisphosphate + Sulfite  (cytosol)
   Genes: (grxC and cysH) or (grxA and cysH) or (grxB and cysH) or (grxD and cysH)

11. Serine O-acetyltransferase, EC 2.3.1.30
   Acetyl-CoA + L-Serine <=> O-Acetyl-L-serine + CoA  (cytosol)
   Genes: cysE

12. Alanyl aminopeptidase (cys-gly), EC 3.4.11.2, 3.4.13.18, 3.4.11.23, 3.4.11.1, 3.4.13.-
   Cys Gly + H2O => L-Cysteine + Glycine  (cytosol)
   Genes: pepN or pepA or pepB or pepD

13. L-cysteine sulfinic acid desulfurase, EC 4.1.1.12, 4.4.1.1
   3-Sulfino-L-alanine + 2 H+ => L-Alanine + Sulfur dioxide  (cytosol)
   Genes: csdA or sufS

14. D-cysteine desulfhydrase, EC 4.4.1.15
   D-Cysteine + H2O => Hydrogen sulfide + Ammonium + Pyruvate  (cytosol)
   Genes: dcyD

Genes: metC, tnaA, cysD, cysN, cysE, cysK, cysQ, trxC, cysH, trxA, cysJ, cysI, cysC, sseA, pepN, pepA, pepB, pepD, grxC, grxA, grxB, grxD, csdA, sufS, dcyD, aspC